# Mismatch repair - Rhodococcus sp. DK17
KEGG pathway rhdk03430
Organism: Rhodococcus sp. DK17 (Prokaryotes > Bacteria > Actinomycetota > Rhodococcus)
Genes are placed on KEGG's reference pathway by orthology. The organism may not use every step.
Only part of this genome's gene assignments is listed here.
Class: Genetic Information Processing > Replication and repair

DNA mismatch repair (MMR) is a highly conserved biological pathway that plays a key role in maintaining genomic stability. MMR corrects DNA mismatches generated during DNA replication, thereby preventing mutations from becoming permanent in dividing cells. MMR also suppresses homologous recombination and was recently shown to play a role in DNA damage signaling. Defects in MMR are associated with genome-wide instability, predisposition to certain types of cancer including HNPCC, resistance to certain chemotherapeutic agents, and abnormalities in meiosis and sterility in mammalian systems. The Escherichia coli MMR pathway has been extensively studied and is well characterized. In E. coli, the mismatch-activated MutS-MutL-ATP complex licenses MutH to incise the nearest unmethylated GATC sequence. UvrD and an exonuclease generate a gap. This gap is filled by pol III and DNA ligase. The GATC sites are then methylated by Dam. Several human MMR proteins have been identified based on their homology to E. coli MMR proteins. These include human homologs of MutS and MutL. Although E. coli MutS and MutL proteins are homodimers, human MutS and MutL homologs are heterodimers. The role of hemimethylated dGATC sites as a signal for strand discrimination is not conserved from E. coli to human. Human MMR is presumed to be nick-directed in vivo, and is thought to discriminate daughter and template strands using a strand-specific nick.

Genes
- ligA (PST05_33010): DNA ligase (NAD+) [K01972; EC 6.5.1.2]
- dnaE (PST05_05510): DNA polymerase III subunit alpha [K02337; EC 2.7.7.7]
- dnaN (PST05_18685): DNA polymerase III subunit beta [K02338; EC 2.7.7.7]
- PST05_05795: DEDD exonuclease domain-containing protein [K02342; EC 2.7.7.7]
- xseA (PST05_29885): exodeoxyribonuclease VII large subunit [K03601; EC 3.1.11.6]
